Iron uptake and metabolism in an organism or community that the file does not name
Subsystem of SRR9219922.asm1 (Gibbons-Lab/2021_microbiome_course_data), a genome-scale metabolic model of an organism or community that the file does not name. It holds 4 reactions and 1 gene.
The model file names no subsystems; reactions are grouped by the subsystem or pathway that their identifiers have in BiGG, VMH, KEGG or MetaCyc, so a group may be only a fragment of its pathway.

1. Ferrypioverdine  Pputida specific  Ton dependent transport (FE3PYOVD2tonex)
   Ferrypyoverdine P putida KT2440 specific [extracellular space] + H+ [periplasm] → Ferrypyoverdine P putida KT2440 specific [periplasm] + H+ [cytosol]

2. Ferrypyoverdine  dissociation reduction  Pputida specific (FE3PYOVDDR2)
   2 Ferrypyoverdine P putida KT2440 specific + Reduced pyrroloquinoline-quinone ⇌ 2 Fe2+ + 2 H+ + Pyrroloquinoline-quinone + 2 Pyoverdine P putida specific  (periplasm)

3. Pyoverdine export system (PYOVD2tex)
   ATP [cytosol] + H2O [cytosol] + Pyoverdine P putida specific [periplasm] → ADP [cytosol] + H+ [cytosol] + Phosphate [cytosol] + Pyoverdine P putida specific [extracellular space]
   Genes: k141_49_68

4. Ferripyoverdine complex formation  P putida KT2440 specific (FE3PYOVDL2)
   Iron (Fe3+) + Pyoverdine P putida specific ⇌ Ferrypyoverdine P putida KT2440 specific  (extracellular space)
   Genes: none (spontaneous)